Fatty acid activation in an organism or community that the file does not name
Subsystem of SRR9274569.asm1 (Gibbons-Lab/2021_microbiome_course_data), a genome-scale metabolic model of an organism or community that the file does not name. It holds 7 reactions and 5 genes.
The model file names no subsystems; reactions are grouped by the subsystem or pathway that their identifiers have in BiGG, VMH, KEGG or MetaCyc, so a group may be only a fragment of its pathway.

1. Fatty acid  CoA ligase  hexadecanoate, EC 6.2.1.3
   ATP + Coenzyme A + Hexadecanoate (n-C16:0) → AMP + Palmitoyl-CoA (n-C16:0CoA) + Diphosphate  (cytosol)
   Genes: k141_31_16 or k141_36_110 or k141_36_162 or k141_36_167

2. Fatty acid  CoA ligase  hexadecenoate
   ATP + Coenzyme A + Hexadecenoate (n-C16:1) → AMP + Hexadecenoyl-CoA (n-C16:1CoA) + Diphosphate  (cytosol)
   Genes: k141_31_16 or k141_36_110 or k141_36_162 or k141_36_167

3. Fatty acid  CoA ligase  octadecanoate, EC 6.2.1.3
   ATP + Coenzyme A + Octadecanoate (n-C18:0) → AMP + Diphosphate + Stearoyl-CoA (n-C18:0CoA)  (cytosol)
   Genes: k141_31_16 or k141_36_110 or k141_36_162 or k141_36_167

4. Fatty acid  CoA ligase  octadecenoate
   ATP + Coenzyme A + Octadecenoate (n-C18:1) → AMP + Octadecenoyl-CoA (n-C18:1CoA) + Diphosphate  (cytosol)
   Genes: k141_31_16 or k141_36_110 or k141_36_162 or k141_36_167 or k141_39_429

5. Fatty-acid--CoA ligase
   ATP + Coenzyme A + Vaccenic acid → AMP + Diphosphate + Vaccenyl coenzyme A  (cytosol)
   Genes: k141_31_16 or k141_36_110 or k141_36_162

6. Linoleic acid:CoA ligase (AMP-forming), EC 6.2.1.3
   ATP + Coenzyme A + Linoleic acid (all cis C18:2) n-6 → AMP + Linoleic coenzyme A + Diphosphate  (cytosol)
   Genes: k141_31_16 or k141_36_110 or k141_36_162 or k141_36_167

7. Fatty-acid--CoA ligase (octanoate), EC 6.2.1.3
   ATP + Coenzyme A + Octanoate (n-C8:0) → AMP + Octanoyl-CoA (n-C8:0CoA) + Diphosphate  (cytosol)
   Genes: k141_31_16 or k141_36_110 or k141_36_162 or k141_36_167